# Metabolic pathways - Paraburkholderia acidisoli (part 2 of 11)
KEGG pathway pacs01100
Organism: Paraburkholderia acidisoli (Prokaryotes > Bacteria > Betaproteobacteria > Paraburkholderia)
Derived from the reference map by orthology, which does not show that the pathway is active here.

[De novo purine biosynthesis, PRPP + glutamine => IMP (module M00048, complete in this genome)]
Step 8: 1-(5-Phospho-D-ribosyl)-5-amino-4-imidazolecarboxylate <=> 1-(5'-Phosphoribosyl)-5-amino-4-(N-succinocarboxamide)-imidazole. ATP + 1-(5-Phospho-D-ribosyl)-5-amino-4-imidazolecarboxylate + L-Aspartate <=> ADP + Orthophosphate + 1-(5'-Phosphoribosyl)-5-amino-4-(N-succinocarboxamide)-imidazole (R04591, EC 6.3.2.6). Catalysed by phosphoribosylaminoimidazole-succinocarboxamide synthase: FAZ98_11230.
Step 9: 1-(5'-Phosphoribosyl)-5-amino-4-(N-succinocarboxamide)-imidazole <=> 1-(5'-Phosphoribosyl)-5-amino-4-imidazolecarboxamide. 1-(5'-Phosphoribosyl)-5-amino-4-(N-succinocarboxamide)-imidazole <=> Fumarate + 1-(5'-Phosphoribosyl)-5-amino-4-imidazolecarboxamide (R04559, EC 4.3.2.2). Catalysed by adenylosuccinate lyase: purB (FAZ98_01905).
Step 10: 1-(5'-Phosphoribosyl)-5-amino-4-imidazolecarboxamide <=> 1-(5'-Phosphoribosyl)-5-formamido-4-imidazolecarboxamide. 10-Formyltetrahydrofolate + 1-(5'-Phosphoribosyl)-5-amino-4-imidazolecarboxamide <=> Tetrahydrofolate + 1-(5'-Phosphoribosyl)-5-formamido-4-imidazolecarboxamide (R04560, EC 2.1.2.3). Catalysed by phosphoribosylaminoimidazolecarboxamide formyltransferase / IMP cyclohydrolase: purH (FAZ98_02025).
Step 11: 1-(5'-Phosphoribosyl)-5-formamido-4-imidazolecarboxamide <=> IMP. IMP + H2O <=> 1-(5'-Phosphoribosyl)-5-formamido-4-imidazolecarboxamide (R01127, EC 3.5.4.10). Catalysed by phosphoribosylaminoimidazolecarboxamide formyltransferase / IMP cyclohydrolase: purH.

[Pentose phosphate pathway (Pentose phosphate cycle) (module M00004, complete in this genome)]
Step 1: beta-D-Glucose 6-phosphate <=> D-Glucono-1,5-lactone 6-phosphate. beta-D-Glucose 6-phosphate + NADP+ <=> D-Glucono-1,5-lactone 6-phosphate + NADPH + H+ (R02736, EC 1.1.1.363, 1.1.1.49). Catalysed by glucose-6-phosphate 1-dehydrogenase: zwf (FAZ98_10245), zwf (FAZ98_16785), FAZ98_21560. Alternatively: beta-D-Glucose 6-phosphate + NAD+ <=> D-Glucono-1,5-lactone 6-phosphate + NADH + H+ (R10907, EC 1.1.1.363). Catalysed by glucose-6-phosphate 1-dehydrogenase: zwf, FAZ98_21560.
Step 2: D-Glucono-1,5-lactone 6-phosphate <=> 6-Phospho-D-gluconate. D-Glucono-1,5-lactone 6-phosphate + H2O <=> 6-Phospho-D-gluconate (R02035, EC 3.1.1.31). Catalysed by 6-phosphogluconolactonase: pgl (FAZ98_10250); 6-phosphogluconolactonase: FAZ98_04020, FAZ98_21255, FAZ98_25905, FAZ98_30785, FAZ98_33690.
Step 3: 6-Phospho-D-gluconate <=> D-Ribulose 5-phosphate. 6-Phospho-D-gluconate + NADP+ <=> D-Ribulose 5-phosphate + CO2 + NADPH + H+ (R01528, EC 1.1.1.44). Catalysed by 6-phosphogluconate dehydrogenase: gnd (FAZ98_15345), gndA (FAZ98_19475). Alternatively: 6-Phospho-D-gluconate + NAD+ <=> D-Ribulose 5-phosphate + CO2 + NADH + H+ (R10221, EC 1.1.1.343). Catalysed by 6-phosphogluconate dehydrogenase: gnd, gndA.
Step 4: D-Ribulose 5-phosphate <=> D-Xylulose 5-phosphate (R01529, EC 5.1.3.1). Catalysed by ribulose-phosphate 3-epimerase: FAZ98_12260.
Step 5: From the product of step 3: D-Ribulose 5-phosphate <=> D-Ribose 5-phosphate. D-Ribose 5-phosphate <=> D-Ribulose 5-phosphate (R01056, EC 5.3.1.6). Catalysed by ribose 5-phosphate isomerase A: rpiA (FAZ98_07930).
Step 6: D-Ribose 5-phosphate + D-Xylulose 5-phosphate <=> Sedoheptulose 7-phosphate + D-Glyceraldehyde 3-phosphate. Sedoheptulose 7-phosphate + D-Glyceraldehyde 3-phosphate <=> D-Ribose 5-phosphate + D-Xylulose 5-phosphate (R01641, EC 2.2.1.1). Catalysed by transketolase: tkt (FAZ98_01805), FAZ98_15900, FAZ98_15905, tkt (FAZ98_24205).
Step 7: Sedoheptulose 7-phosphate + D-Glyceraldehyde 3-phosphate <=> D-Erythrose 4-phosphate + D-Fructose 6-phosphate (R08575, EC 2.2.1.2). Catalysed by transaldolase: tal (FAZ98_03955).
Step 8: D-Erythrose 4-phosphate + D-Xylulose 5-phosphate <=> D-Fructose 6-phosphate + D-Glyceraldehyde 3-phosphate. D-Fructose 6-phosphate + D-Glyceraldehyde 3-phosphate <=> D-Erythrose 4-phosphate + D-Xylulose 5-phosphate (R01067, EC 2.2.1.1). Catalysed by transketolase: tkt, FAZ98_15900, FAZ98_15905.
Step 9: D-Fructose 6-phosphate <=> alpha-D-Glucose 6-phosphate. alpha-D-Glucose 6-phosphate <=> D-Fructose 6-phosphate (R13199, EC 5.3.1.9). Catalysed by glucose-6-phosphate isomerase: FAZ98_07055; glucose-6-phosphate isomerase, archaeal: FAZ98_16000.
Step 10: alpha-D-Glucose 6-phosphate <=> beta-D-Glucose 6-phosphate (R02739, EC 5.3.1.9). Catalysed by glucose-6-phosphate isomerase: FAZ98_07055; glucose-6-phosphate isomerase, archaeal: FAZ98_16000.

[Heme biosynthesis, plants and bacteria, glutamate => heme (module M00121, complete in this genome)]
Step 1: L-Glutamate <=> L-Glutamyl-tRNA(Glu). tRNA(Glu) + L-Glutamate + ATP <=> L-Glutamyl-tRNA(Glu) + Diphosphate + AMP (R05578, EC 6.1.1.17). Catalysed by glutamyl-tRNA synthetase: FAZ98_05955.
Step 2: L-Glutamyl-tRNA(Glu) <=> (S)-4-Amino-5-oxopentanoate. L-Glutamyl-tRNA(Glu) + NADPH + H+ <=> (S)-4-Amino-5-oxopentanoate + tRNA(Glu) + NADP+ (R04109, EC 1.2.1.70). Catalysed by glutamyl-tRNA reductase: FAZ98_12365.
Step 3: (S)-4-Amino-5-oxopentanoate <=> 5-Aminolevulinate. 5-Aminolevulinate <=> (S)-4-Amino-5-oxopentanoate (R02272, EC 5.4.3.8). Catalysed by glutamate-1-semialdehyde 2,1-aminomutase: hemL (FAZ98_10270), FAZ98_29835.
Step 4: 5-Aminolevulinate <=> Porphobilinogen. 2 5-Aminolevulinate <=> Porphobilinogen + 2 H2O (R00036, EC 4.2.1.24). Catalysed by porphobilinogen synthase: hemB (FAZ98_12790).
Step 5: Porphobilinogen <=> Hydroxymethylbilane. 4 Porphobilinogen + H2O <=> Hydroxymethylbilane + 4 Ammonia (R00084, EC 2.5.1.61). Catalysed by hydroxymethylbilane synthase: hemC (FAZ98_03615).
Step 6: Hydroxymethylbilane <=> Uroporphyrinogen III. Hydroxymethylbilane <=> Uroporphyrinogen III + H2O (R03165, EC 4.2.1.75). Catalysed by uroporphyrinogen III methyltransferase / synthase: hemDX (FAZ98_03620).
Step 7: Uroporphyrinogen III <=> Coproporphyrinogen III. Uroporphyrinogen III <=> Coproporphyrinogen III + 4 CO2 (R03197, EC 4.1.1.37). Catalysed by uroporphyrinogen decarboxylase: FAZ98_13910.
Step 8: Coproporphyrinogen III <=> Protoporphyrinogen IX. Coproporphyrinogen III + Oxygen <=> Protoporphyrinogen IX + 2 CO2 + 2 H2O (R03220, EC 1.3.3.3). Catalysed by coproporphyrinogen III oxidase: hemF (FAZ98_04150). Alternatively: Coproporphyrinogen III + 2 S-Adenosyl-L-methionine <=> Protoporphyrinogen IX + 2 CO2 + 2 L-Methionine + 2 5'-Deoxyadenosine (R06895, EC 1.3.98.3). Catalysed by oxygen-independent coproporphyrinogen III oxidase: hemN (FAZ98_10380).
Step 9: Protoporphyrinogen IX <=> Protoporphyrin. Protoporphyrinogen IX + 3 Oxygen <=> Protoporphyrin + 3 Hydrogen peroxide (R03222, EC 1.3.3.4). Catalysed by protoporphyrinogen/coproporphyrinogen III oxidase: FAZ98_30640. Alternatively: Protoporphyrinogen IX + 3 Acceptor <=> Protoporphyrin + 3 Reduced acceptor (R12605, EC 1.3.99.-). Catalysed by protoporphyrinogen IX oxidase: FAZ98_01865.
Step 10: Protoporphyrin <=> Heme. Protoporphyrin + Fe2+ <=> Heme + 2 H+ (R00310, EC 4.98.1.1). Catalysed by protoporphyrin/coproporphyrin ferrochelatase: FAZ98_02390.

[Valine/isoleucine biosynthesis, pyruvate => valine / 2-oxobutanoate => isoleucine (module M00019, complete in this genome)]
Step 1: Pyruvate <=> (S)-2-Acetolactate. (S)-2-Acetolactate + CO2 <=> 2 Pyruvate (R00226, EC 2.2.1.6). Catalysed by acetolactate synthase I/II/III large subunit: FAZ98_04055, FAZ98_04340, FAZ98_16350, FAZ98_17750, FAZ98_25885, FAZ98_30635; acetolactate synthase I/III small subunit: ilvN (FAZ98_04345).
Step 2: (S)-2-Acetolactate <=> 3-Hydroxy-3-methyl-2-oxobutanoic acid (R05071, EC 1.1.1.86). Catalysed by ketol-acid reductoisomerase: ilvC (FAZ98_04350).
Step 3: 3-Hydroxy-3-methyl-2-oxobutanoic acid => (R)-2,3-Dihydroxy-3-methylbutanoate. (R)-2,3-Dihydroxy-3-methylbutanoate + NADP+ <=> 3-Hydroxy-3-methyl-2-oxobutanoic acid + NADPH + H+ (R04440, EC 1.1.1.86). Catalysed by ketol-acid reductoisomerase: ilvC.
- Alternative to steps 2-3: (S)-2-Acetolactate => (R)-2,3-Dihydroxy-3-methylbutanoate. (R)-2,3-Dihydroxy-3-methylbutanoate + NADP+ <=> (S)-2-Acetolactate + NADPH + H+ (R04439, EC 1.1.1.86). Catalysed by ketol-acid reductoisomerase: ilvC.
Step 4: (R)-2,3-Dihydroxy-3-methylbutanoate <=> 3-Methyl-2-oxobutanoic acid. (R)-2,3-Dihydroxy-3-methylbutanoate <=> 3-Methyl-2-oxobutanoic acid + H2O (R04441, EC 4.2.1.9). Catalysed by dihydroxy-acid dehydratase: ilvD (FAZ98_03410), ilvD (FAZ98_15320), ilvD (FAZ98_29590).
Step 5: 3-Methyl-2-oxobutanoic acid <=> L-Valine. L-Valine + 2-Oxoglutarate <=> 3-Methyl-2-oxobutanoic acid + L-Glutamate (R01214, EC 2.6.1.42). Catalysed by branched-chain amino acid aminotransferase: FAZ98_11255.
Step 6: New starting compound: 2-Oxobutanoate <=> (S)-2-Aceto-2-hydroxybutanoate. Pyruvate + 2-Oxobutanoate <=> (S)-2-Aceto-2-hydroxybutanoate + CO2 (R08648, EC 2.2.1.6). Catalysed by acetolactate synthase I/II/III large subunit: FAZ98_04055, FAZ98_04340, FAZ98_16350, FAZ98_17750, FAZ98_25885, FAZ98_30635; acetolactate synthase I/III small subunit: ilvN.
Step 7: (S)-2-Aceto-2-hydroxybutanoate <=> (R)-3-Hydroxy-3-methyl-2-oxopentanoate (R05069, EC 1.1.1.86). Catalysed by ketol-acid reductoisomerase: ilvC.
Step 8: (R)-3-Hydroxy-3-methyl-2-oxopentanoate => (R)-2,3-Dihydroxy-3-methylpentanoate. (R)-2,3-Dihydroxy-3-methylpentanoate + NADP+ <=> (R)-3-Hydroxy-3-methyl-2-oxopentanoate + NADPH + H+ (R05068, EC 1.1.1.86). Catalysed by ketol-acid reductoisomerase: ilvC.
Step 9: (R)-2,3-Dihydroxy-3-methylpentanoate <=> (S)-3-Methyl-2-oxopentanoic acid. (R)-2,3-Dihydroxy-3-methylpentanoate <=> (S)-3-Methyl-2-oxopentanoic acid + H2O (R05070, EC 4.2.1.9). Catalysed by dihydroxy-acid dehydratase: ilvD.
Step 10: (S)-3-Methyl-2-oxopentanoic acid <=> L-Isoleucine. L-Isoleucine + 2-Oxoglutarate <=> (S)-3-Methyl-2-oxopentanoic acid + L-Glutamate (R02199, EC 2.6.1.42). Catalysed by branched-chain amino acid aminotransferase: FAZ98_11255.

[Histidine biosynthesis, PRPP => histidine (module M00026, complete in this genome)]
Step 1: 5-Phospho-alpha-D-ribose 1-diphosphate <=> 1-(5-Phospho-D-ribosyl)-ATP. 1-(5-Phospho-D-ribosyl)-ATP + Diphosphate <=> ATP + 5-Phospho-alpha-D-ribose 1-diphosphate (R01071, EC 2.4.2.17). Catalysed by ATP phosphoribosyltransferase: FAZ98_12575; ATP phosphoribosyltransferase regulatory subunit: FAZ98_05780.
Step 2: 1-(5-Phospho-D-ribosyl)-ATP <=> Phosphoribosyl-AMP. 1-(5-Phospho-D-ribosyl)-ATP + H2O <=> Phosphoribosyl-AMP + Diphosphate (R04035, EC 3.6.1.31). Catalysed by phosphoribosyl-ATP pyrophosphohydrolase: FAZ98_12535.
Step 3: Phosphoribosyl-AMP <=> 5-(5-Phospho-D-ribosylaminoformimino)-1-(5-phosphoribosyl)-imidazole-4-carboxamide. Phosphoribosyl-AMP + H2O <=> 5-(5-Phospho-D-ribosylaminoformimino)-1-(5-phosphoribosyl)-imidazole-4-carboxamide (R04037, EC 3.5.4.19). Catalysed by phosphoribosyl-AMP cyclohydrolase: hisI (FAZ98_12540).
Step 4: 5-(5-Phospho-D-ribosylaminoformimino)-1-(5-phosphoribosyl)-imidazole-4-carboxamide <=> N-(5'-Phospho-D-1'-ribulosylformimino)-5-amino-1-(5''-phospho-D-ribosyl)-4-imidazolecarboxamide (R04640, EC 5.3.1.16). Catalysed by phosphoribosylformimino-5-aminoimidazole carboxamide ribotide isomerase: hisA (FAZ98_12550).
Step 5: N-(5'-Phospho-D-1'-ribulosylformimino)-5-amino-1-(5''-phospho-D-ribosyl)-4-imidazolecarboxamide <=> D-erythro-1-(Imidazol-4-yl)glycerol 3-phosphate. N-(5'-Phospho-D-1'-ribulosylformimino)-5-amino-1-(5''-phospho-D-ribosyl)-4-imidazolecarboxamide + L-Glutamine <=> D-erythro-1-(Imidazol-4-yl)glycerol 3-phosphate + 1-(5'-Phosphoribosyl)-5-amino-4-imidazolecarboxamide + L-Glutamate (R04558, EC 4.3.2.10). Catalysed by imidazole glycerol-phosphate synthase subunit HisF: hisF (FAZ98_12545); imidazole glycerol-phosphate synthase subunit HisH: hisH (FAZ98_12555).
Step 6: D-erythro-1-(Imidazol-4-yl)glycerol 3-phosphate <=> 3-(Imidazol-4-yl)-2-oxopropyl phosphate. D-erythro-1-(Imidazol-4-yl)glycerol 3-phosphate <=> 3-(Imidazol-4-yl)-2-oxopropyl phosphate + H2O (R03457, EC 4.2.1.19). Catalysed by imidazoleglycerol-phosphate dehydratase: hisB (FAZ98_12560).
Step 7: 3-(Imidazol-4-yl)-2-oxopropyl phosphate <=> L-Histidinol phosphate. L-Histidinol phosphate + 2-Oxoglutarate <=> 3-(Imidazol-4-yl)-2-oxopropyl phosphate + L-Glutamate (R03243, EC 2.6.1.9). Catalysed by histidinol-phosphate aminotransferase: FAZ98_01395, FAZ98_09815, FAZ98_12565.
Step 8: L-Histidinol phosphate <=> L-Histidinol. L-Histidinol phosphate + H2O <=> L-Histidinol + Orthophosphate (R03013, EC 3.1.3.15). Catalysed by histidinol-phosphatase: FAZ98_02440.
Step 9: L-Histidinol <=> L-Histidinal. L-Histidinol + NAD+ <=> L-Histidinal + NADH + H+ (R03012, EC 1.1.1.23). Catalysed by histidinol dehydrogenase: hisD (FAZ98_12570).
Step 10: L-Histidinal <=> L-Histidine. L-Histidinal + H2O + NAD+ <=> L-Histidine + NADH + H+ (R01163, EC 1.1.1.23). Catalysed by histidinol dehydrogenase: hisD.

[Lysine biosynthesis, succinyl-DAP pathway, aspartate => lysine (module M00016, complete in this genome)]
Step 1: L-Aspartate <=> 4-Phospho-L-aspartate. ATP + L-Aspartate <=> ADP + 4-Phospho-L-aspartate (R00480, EC 2.7.2.4). Catalysed by aspartate kinase: FAZ98_05905.
Step 2: 4-Phospho-L-aspartate <=> L-Aspartate 4-semialdehyde. L-Aspartate 4-semialdehyde + Orthophosphate + NADP+ <=> 4-Phospho-L-aspartate + NADPH + H+ (R02291, EC 1.2.1.11). Catalysed by aspartate-semialdehyde dehydrogenase: asd (FAZ98_18070).
Step 3: L-Aspartate 4-semialdehyde <=> (2S,4S)-4-Hydroxy-2,3,4,5-tetrahydrodipicolinate. L-Aspartate 4-semialdehyde + Pyruvate <=> (2S,4S)-4-Hydroxy-2,3,4,5-tetrahydrodipicolinate + H2O (R10147, EC 4.3.3.7). Catalysed by 4-hydroxy-tetrahydrodipicolinate synthase: FAZ98_04905, FAZ98_05695, dapA (FAZ98_20265), FAZ98_21670, FAZ98_23450, dapA (FAZ98_24340), dapA (FAZ98_33850).
Step 4: (2S,4S)-4-Hydroxy-2,3,4,5-tetrahydrodipicolinate <=> 2,3,4,5-Tetrahydrodipicolinate. 2,3,4,5-Tetrahydrodipicolinate + NAD+ + H2O <=> (2S,4S)-4-Hydroxy-2,3,4,5-tetrahydrodipicolinate + NADH + H+ (R04198, EC 1.17.1.8). Catalysed by 4-hydroxy-tetrahydrodipicolinate reductase: dapB (FAZ98_01830). Alternatively: 2,3,4,5-Tetrahydrodipicolinate + NADP+ + H2O <=> (2S,4S)-4-Hydroxy-2,3,4,5-tetrahydrodipicolinate + NADPH + H+ (R04199, EC 1.17.1.8). Catalysed by 4-hydroxy-tetrahydrodipicolinate reductase: dapB.
Step 5: 2,3,4,5-Tetrahydrodipicolinate <=> N-Succinyl-2-L-amino-6-oxoheptanedioate. Succinyl-CoA + 2,3,4,5-Tetrahydrodipicolinate + H2O <=> CoA + N-Succinyl-2-L-amino-6-oxoheptanedioate (R04365, EC 2.3.1.117). Catalysed by 2,3,4,5-tetrahydropyridine-2,6-dicarboxylate N-succinyltransferase: dapD (FAZ98_06125).
Step 6: N-Succinyl-2-L-amino-6-oxoheptanedioate <=> N-Succinyl-LL-2,6-diaminoheptanedioate. N-Succinyl-LL-2,6-diaminoheptanedioate + 2-Oxoglutarate <=> N-Succinyl-2-L-amino-6-oxoheptanedioate + L-Glutamate (R04475, EC 2.6.1.17). Catalysed by acetylornithine/N-succinyldiaminopimelate aminotransferase: FAZ98_10505; N-succinyldiaminopimelate aminotransferase: FAZ98_06130.
Step 7: N-Succinyl-LL-2,6-diaminoheptanedioate <=> LL-2,6-Diaminoheptanedioate. N-Succinyl-LL-2,6-diaminoheptanedioate + H2O <=> Succinate + LL-2,6-Diaminoheptanedioate (R02734, EC 3.5.1.18). Catalysed by succinyl-diaminopimelate desuccinylase: dapE (FAZ98_06115).
Step 8: LL-2,6-Diaminoheptanedioate <=> meso-2,6-Diaminoheptanedioate (R02735, EC 5.1.1.7). Catalysed by diaminopimelate epimerase: dapF (FAZ98_00320).
Step 9: meso-2,6-Diaminoheptanedioate <=> L-Lysine. meso-2,6-Diaminoheptanedioate <=> L-Lysine + CO2 (R00451, EC 4.1.1.20). Catalysed by diaminopimelate decarboxylase: lysA (FAZ98_12755).

[Cobalamin biosynthesis, cobyrinate a,c-diamide => cobalamin (module M00122, complete in this genome)]
Step 1: Cob(II)yrinate a,c diamide <=> Adenosyl cobyrinate a,c diamide. 2 ATP + 2 Cob(II)yrinate a,c diamide + [Reduced NADPH---hemoprotein reductase] <=> 2 Triphosphate + 2 Adenosyl cobyrinate a,c diamide + [Oxidized NADPH---hemoprotein reductase] (R12184, EC 2.5.1.17). Catalysed by cob(I)alamin adenosyltransferase: FAZ98_02235; cob(I)alamin adenosyltransferase: cobO (FAZ98_20960).
Step 2: Adenosyl cobyrinate a,c diamide <=> Adenosyl cobyrinate hexaamide. Adenosyl cobyrinate a,c diamide + 4 L-Glutamine + 4 ATP + 4 H2O <=> Adenosyl cobyrinate hexaamide + 4 L-Glutamate + 4 Orthophosphate + 4 ADP (R05225, EC 6.3.5.10). Catalysed by adenosylcobyric acid synthase: FAZ98_03495.
Step 3: Adenosyl cobyrinate hexaamide <=> Adenosyl cobinamide. ATP + Adenosyl cobyrinate hexaamide + (R)-1-Aminopropan-2-ol <=> ADP + Orthophosphate + Adenosyl cobinamide (R07302, EC 6.3.1.10). Catalysed by cobalamin biosynthesis protein CobC: FAZ98_03480; adenosylcobinamide-phosphate synthase: FAZ98_03485, FAZ98_09650.
Step 4: Adenosyl cobinamide <=> Adenosyl cobinamide phosphate. Adenosyl cobinamide + ATP <=> Adenosyl cobinamide phosphate + ADP (R05221, EC 2.7.1.156). Catalysed by adenosylcobinamide kinase / adenosylcobinamide-phosphate guanylyltransferase: cobU (FAZ98_03490). Alternatively: Adenosyl cobinamide + GTP <=> Adenosyl cobinamide phosphate + GDP (R06558, EC 2.7.1.156). Catalysed by adenosylcobinamide kinase / adenosylcobinamide-phosphate guanylyltransferase: cobU.
- Alternative to steps 3-4: Adenosyl cobyrinate hexaamide <=> Adenosyl cobinamide phosphate. Adenosyl cobyrinate hexaamide + D-1-Aminopropan-2-ol O-phosphate + ATP <=> Adenosyl cobinamide phosphate + ADP + Orthophosphate (R06529, EC 6.3.1.10). Catalysed by cobalamin biosynthesis protein CobC: FAZ98_03480; adenosylcobinamide-phosphate synthase: FAZ98_03485, FAZ98_09650.
Step 5: Adenosyl cobinamide phosphate <=> Adenosine-GDP-cobinamide. Adenosyl cobinamide phosphate + GTP <=> Adenosine-GDP-cobinamide + Diphosphate (R05222, EC 2.7.7.62). Catalysed by adenosylcobinamide kinase / adenosylcobinamide-phosphate guanylyltransferase: cobU.
Step 6: New starting compound: Dimethylbenzimidazole <=> N1-(5-Phospho-alpha-D-ribosyl)-5,6-dimethylbenzimidazole. Nicotinate D-ribonucleotide + Dimethylbenzimidazole <=> Nicotinate + N1-(5-Phospho-alpha-D-ribosyl)-5,6-dimethylbenzimidazole + H+ (R04148, EC 2.4.2.21). Catalysed by nicotinate-nucleotide--dimethylbenzimidazole phosphoribosyltransferase: cobT (FAZ98_03460).
Step 7: N1-(5-Phospho-alpha-D-ribosyl)-5,6-dimethylbenzimidazole <=> alpha-Ribazole. N1-(5-Phospho-alpha-D-ribosyl)-5,6-dimethylbenzimidazole + H2O <=> alpha-Ribazole + Orthophosphate (R04594, EC 3.1.3.73). Catalysed by alpha-ribazole phosphatase: cobC (FAZ98_03470).
Step 8: Adenosine-GDP-cobinamide + alpha-Ribazole <=> Cobamide coenzyme. Cobamide coenzyme + GMP <=> Adenosine-GDP-cobinamide + alpha-Ribazole (R05223, EC 2.7.8.26). Catalysed by adenosylcobinamide-GDP ribazoletransferase: FAZ98_03465.

[Methylcitrate cycle (module M00982, complete in this genome)]
Step 1: Oxaloacetate + Propanoyl-CoA <=> 2-Methylcitrate. 2-Methylcitrate + CoA <=> Propanoyl-CoA + Oxaloacetate + H2O (R00931, EC 2.3.3.5). Catalysed by 2-methylcitrate synthase: prpC.
Step 2: 2-Methylcitrate <=> 2-Methyl-trans-aconitate. 2-Methylcitrate <=> 2-Methyl-trans-aconitate + H2O (R11263, EC 4.2.1.117). Catalysed by 2-methylcitrate dehydratase (2-methyl-trans-aconitate forming): acnD (FAZ98_20870).
Step 3: 2-Methyl-trans-aconitate <=> (Z)-But-2-ene-1,2,3-tricarboxylate (R11264, EC 5.3.3.-). Catalysed by 2-methylaconitate isomerase: prpF (FAZ98_20865).
- Alternative to steps 2-3: 2-Methylcitrate <=> (Z)-But-2-ene-1,2,3-tricarboxylate. 2-Methylcitrate <=> (Z)-But-2-ene-1,2,3-tricarboxylate + H2O (R04424, EC 4.2.1.79). Catalysed by 2-methylcitrate dehydratase: FAZ98_18190.
Step 4: (Z)-But-2-ene-1,2,3-tricarboxylate <=> (2S,3R)-3-Hydroxybutane-1,2,3-tricarboxylate. (2S,3R)-3-Hydroxybutane-1,2,3-tricarboxylate <=> (Z)-But-2-ene-1,2,3-tricarboxylate + H2O (R04425, EC 4.2.1.99). Catalysed by aconitate hydratase 2 / 2-methylisocitrate dehydratase: acnB; aconitate hydratase A / 2-methylisocitrate dehydratase: acnA.
Step 5: (2S,3R)-3-Hydroxybutane-1,2,3-tricarboxylate <=> Succinate. (2S,3R)-3-Hydroxybutane-1,2,3-tricarboxylate <=> Pyruvate + Succinate (R00409, EC 4.1.3.30). Catalysed by isocitrate/methylisocitrate lyase: aceA (FAZ98_06030).
Step 6: Succinate <=> Fumarate. Reaction R02164 (FAZ98_18155, FAZ98_18150, sdhC, sdhD, FAZ98_25270, FAZ98_25245, FAZ98_25250), as in step 8 of module M00009.
Step 7: Fumarate <=> (S)-Malate. Reaction R01082 (FAZ98_08805, FAZ98_24905, FAZ98_25260, FAZ98_24910, fumC), as in step 9 of module M00009.
Step 8: (S)-Malate <=> Oxaloacetate. Reaction R00342 (FAZ98_18175), as in step 10 of module M00009. Alternatively: Reaction R00361 (mqo), as in step 10 of module M00009.

[Riboflavin biosynthesis, plants and bacteria, GTP => riboflavin/FMN/FAD (module M00125, complete in this genome)]
Step 1: GTP <=> 2,5-Diamino-6-(5-phospho-D-ribosylamino)pyrimidin-4(3H)-one. GTP + 4 H2O <=> Formate + 2,5-Diamino-6-(5-phospho-D-ribosylamino)pyrimidin-4(3H)-one + 2 Orthophosphate (R00425, EC 3.5.4.25). Catalysed by GTP cyclohydrolase II: ribA (FAZ98_20905); 3,4-dihydroxy 2-butanone 4-phosphate synthase / GTP cyclohydrolase II: ribB (FAZ98_10300).
Step 2: 2,5-Diamino-6-(5-phospho-D-ribosylamino)pyrimidin-4(3H)-one <=> 5-Amino-6-(5'-phosphoribosylamino)uracil. 2,5-Diamino-6-(5-phospho-D-ribosylamino)pyrimidin-4(3H)-one + H2O <=> 5-Amino-6-(5'-phosphoribosylamino)uracil + Ammonia (R03459, EC 3.5.4.26). Catalysed by diaminohydroxyphosphoribosylaminopyrimidine deaminase / 5-amino-6-(5-phosphoribosylamino)uracil reductase: ribD (FAZ98_10275).
Step 3: 5-Amino-6-(5'-phosphoribosylamino)uracil <=> 5-Amino-6-(5'-phospho-D-ribitylamino)uracil. 5-Amino-6-(5'-phospho-D-ribitylamino)uracil + NADP+ <=> 5-Amino-6-(5'-phosphoribosylamino)uracil + NADPH + H+ (R03458, EC 1.1.1.193). Catalysed by diaminohydroxyphosphoribosylaminopyrimidine deaminase / 5-amino-6-(5-phosphoribosylamino)uracil reductase: ribD.
Step 4: 5-Amino-6-(5'-phospho-D-ribitylamino)uracil <=> 5-Amino-6-(1-D-ribitylamino)uracil. 5-Amino-6-(5'-phospho-D-ribitylamino)uracil + H2O <=> 5-Amino-6-(1-D-ribitylamino)uracil + Orthophosphate (R07280, EC 3.1.3.104). Catalysed by FMN hydrolase / 5-amino-6-(5-phospho-D-ribitylamino)uracil phosphatase: FAZ98_21480.
Step 5: New starting compound: D-Ribulose 5-phosphate <=> L-3,4-Dihydroxybutan-2-one 4-phosphate. D-Ribulose 5-phosphate <=> L-3,4-Dihydroxybutan-2-one 4-phosphate + Formate (R07281, EC 4.1.99.12). Catalysed by 3,4-dihydroxy 2-butanone 4-phosphate synthase: ribB (FAZ98_11430); 3,4-dihydroxy 2-butanone 4-phosphate synthase / GTP cyclohydrolase II: ribB.
Step 6: 5-Amino-6-(1-D-ribitylamino)uracil + L-3,4-Dihydroxybutan-2-one 4-phosphate <=> 6,7-Dimethyl-8-(D-ribityl)lumazine. 5-Amino-6-(1-D-ribitylamino)uracil + L-3,4-Dihydroxybutan-2-one 4-phosphate <=> 6,7-Dimethyl-8-(D-ribityl)lumazine + 2 H2O + Orthophosphate (R04457, EC 2.5.1.78). Catalysed by 6,7-dimethyl-8-ribityllumazine synthase: FAZ98_10305.
Step 7: 6,7-Dimethyl-8-(D-ribityl)lumazine <=> Riboflavin. 2 6,7-Dimethyl-8-(D-ribityl)lumazine <=> Riboflavin + 5-Amino-6-(1-D-ribitylamino)uracil (R00066, EC 2.5.1.9). Catalysed by riboflavin synthase: FAZ98_10280.
Step 8: Riboflavin <=> FMN. ATP + Riboflavin <=> ADP + FMN (R00549, EC 2.7.1.26). Catalysed by riboflavin kinase / FMN adenylyltransferase: FAZ98_10645.
Step 9: FMN <=> FAD. ATP + FMN <=> Diphosphate + FAD (R00161, EC 2.7.7.2). Catalysed by riboflavin kinase / FMN adenylyltransferase: FAZ98_10645.

[Gluconeogenesis, oxaloacetate => fructose-6P (module M00003, complete in this genome)]
Step 1: Oxaloacetate <=> Phosphoenolpyruvate. GTP + Oxaloacetate <=> GDP + Phosphoenolpyruvate + CO2 (R00431, EC 4.1.1.32). Catalysed by phosphoenolpyruvate carboxykinase (GTP): FAZ98_00080. Alternatively: ITP + Oxaloacetate <=> IDP + Phosphoenolpyruvate + CO2 (R00726, EC 4.1.1.32). Catalysed by phosphoenolpyruvate carboxykinase (GTP): FAZ98_00080.
Step 2: Phosphoenolpyruvate <=> 2-Phospho-D-glycerate. 2-Phospho-D-glycerate <=> Phosphoenolpyruvate + H2O (R00658, EC 4.2.1.11). Catalysed by enolase 1/2/3: FAZ98_05635.
Step 3: 2-Phospho-D-glycerate <=> 3-Phospho-D-glycerate (R01518, EC 5.4.2.11). Catalysed by 2,3-bisphosphoglycerate-dependent phosphoglycerate mutase: gpmA (FAZ98_01185); 2,3-bisphosphoglycerate-dependent phosphoglycerate mutase: FAZ98_02000.
Step 4: 3-Phospho-D-glycerate <=> 3-Phospho-D-glyceroyl phosphate. ATP + 3-Phospho-D-glycerate <=> ADP + 3-Phospho-D-glyceroyl phosphate (R01512, EC 2.7.2.3). Catalysed by phosphoglycerate kinase: pgk (FAZ98_11250).
Step 5: 3-Phospho-D-glyceroyl phosphate <=> D-Glyceraldehyde 3-phosphate. D-Glyceraldehyde 3-phosphate + Orthophosphate + NAD+ <=> 3-Phospho-D-glyceroyl phosphate + NADH + H+ (R01061, EC 1.2.1.12). Catalysed by glyceraldehyde 3-phosphate dehydrogenase (phosphorylating): gap (FAZ98_01810).
Step 6: D-Glyceraldehyde 3-phosphate <=> Glycerone phosphate (R01015, EC 5.3.1.1). Catalysed by triosephosphate isomerase (TIM): FAZ98_04395.
Step 7: Glycerone phosphate + D-Glyceraldehyde 3-phosphate <=> D-Fructose 1,6-bisphosphate. D-Fructose 1,6-bisphosphate <=> Glycerone phosphate + D-Glyceraldehyde 3-phosphate (R01068, EC 4.1.2.13). Catalysed by fructose-bisphosphate aldolase, class I: FAZ98_15535; fructose-bisphosphate aldolase, class II: FAZ98_11235.
Step 8: D-Fructose 1,6-bisphosphate <=> D-Fructose 6-phosphate. D-Fructose 1,6-bisphosphate + H2O <=> D-Fructose 6-phosphate + Orthophosphate (R00762, EC 3.1.3.11). Catalysed by fructose-1,6-bisphosphatase I: FAZ98_09975.

[Ubiquinone biosynthesis, prokaryotes, chorismate (+ polyprenyl-PP) => ubiquinol (module M00117, complete in this genome)]
Step 1: Chorismate <=> 4-Hydroxybenzoate. 4-Hydroxybenzoate + Pyruvate <=> Chorismate (R01302, EC 4.1.3.40). Catalysed by chorismate lyase: FAZ98_03920.
Step 2: 4-Hydroxybenzoate + all-trans-Polyprenyl diphosphate <=> 4-Hydroxy-3-polyprenylbenzoate. all-trans-Polyprenyl diphosphate + 4-Hydroxybenzoate <=> 4-Hydroxy-3-polyprenylbenzoate + Diphosphate (R05000, EC 2.5.1.39). Catalysed by 4-hydroxybenzoate polyprenyltransferase: FAZ98_02200.
Step 3: 4-Hydroxy-3-polyprenylbenzoate <=> 2-Polyprenylphenol. 2-Polyprenylphenol + CO2 <=> 4-Hydroxy-3-polyprenylbenzoate (R04985, EC 4.1.1.98). Catalysed by 4-hydroxy-3-polyprenylbenzoate decarboxylase: FAZ98_10325; flavin prenyltransferase: FAZ98_12385, FAZ98_30660.
Step 4: 2-Polyprenylphenol <=> 2-Polyprenyl-6-hydroxyphenol. 2-Polyprenylphenol + NADPH + H+ + Oxygen <=> 2-Polyprenyl-6-hydroxyphenol + NADP+ + H2O (R08768, EC 1.14.13.240). Catalysed by 2-polyprenylphenol 6-hydroxylase: FAZ98_12315.
Step 5: 2-Polyprenyl-6-hydroxyphenol <=> 2-Polyprenyl-6-methoxyphenol. 2-Polyprenyl-6-hydroxyphenol + S-Adenosyl-L-methionine <=> 2-Polyprenyl-6-methoxyphenol + S-Adenosyl-L-homocysteine (R08769, EC 2.1.1.222). Catalysed by 2-polyprenyl-6-hydroxyphenyl methylase / 3-demethylubiquinone-9 3-methyltransferase: ubiG (FAZ98_09845).
Step 6: 2-Polyprenyl-6-methoxyphenol <=> 2-Methoxy-6-all-trans-polyprenyl-1,4-benzoquinol. 2-Polyprenyl-6-methoxyphenol + Oxygen <=> 2-Methoxy-6-all-trans-polyprenyl-1,4-benzoquinol + H2O (R12658, EC 1.14.13.-). Catalysed by 2-octaprenyl-6-methoxyphenol hydroxylase: FAZ98_02050.
Step 7: 2-Methoxy-6-all-trans-polyprenyl-1,4-benzoquinol <=> 5-Methoxy-2-methyl-3-(all-trans-polyprenyl)benzene-1,4-diol. S-Adenosyl-L-methionine + 2-Methoxy-6-all-trans-polyprenyl-1,4-benzoquinol <=> S-Adenosyl-L-homocysteine + 5-Methoxy-2-methyl-3-(all-trans-polyprenyl)benzene-1,4-diol (R09737, EC 2.1.1.201). Catalysed by demethylmenaquinone methyltransferase / 2-methoxy-6-polyprenyl-1,4-benzoquinol methylase: ubiE (FAZ98_11720).
Step 8: 5-Methoxy-2-methyl-3-(all-trans-polyprenyl)benzene-1,4-diol <=> 3-Demethylubiquinol. 5-Methoxy-2-methyl-3-(all-trans-polyprenyl)benzene-1,4-diol + Reduced acceptor + Oxygen <=> 3-Demethylubiquinol + Acceptor + H2O (R12067, EC 1.14.99.60). Catalysed by 3-demethoxyubiquinol 3-hydroxylase: coq7 (FAZ98_12170).
Step 9: 3-Demethylubiquinol <=> Ubiquinol. S-Adenosyl-L-methionine + 3-Demethylubiquinol <=> S-Adenosyl-L-homocysteine + Ubiquinol (R12657, EC 2.1.1.64). Catalysed by 2-polyprenyl-6-hydroxyphenyl methylase / 3-demethylubiquinone-9 3-methyltransferase: ubiG.
